Pentose and glucuronate interconversions in Secundilactobacillus malefermentans DSM 5705 = KCTC 3548
Subsystem of Lactobacillus malefermentans DSM 5705 = KCTC 3548 (Tjmoutinho/Lactobacillus), a genome-scale metabolic model of Secundilactobacillus malefermentans DSM 5705 = KCTC 3548. It holds 7 reactions and 13 genes.
The model file names no subsystems; reactions are grouped by the subsystem or pathway that their identifiers have in BiGG, VMH, KEGG or MetaCyc, so a group may be only a fragment of its pathway.

1. ATP:D-ribulose 5-phosphotransferase, EC 2.7.1.16, 2.7.1.47
   ATP + D-Ribulose ⇌ ADP + H+ + D-Ribulose5-phosphate  (cytosol)
   Genes: 1122149_._3_._peg_._712

2. D-xylose aldose-ketose-isomerase, EC 5.3.1.5
   Xylose ⇌ D-Lyxulose  (cytosol)
   Genes: 1122149_._3_._peg_._1064

3. UTP:alpha-D-glucose-1-phosphate uridylyltransferase, EC 2.7.7.9
   UTP + Glucose-1-phosphate ⇌ PPi + UDP-glucose  (cytosol)
   Genes: 1122149_._3_._peg_._437

4. L-ribulose-5-phosphate 3-epimerase, EC 5.-.-.-, 5.1.3.1, 5.1.3.22
   L-ribulose-5-phosphate ⇌ L-Xylulose 5-phosphate  (cytosol)
   Genes: 1122149_._3_._peg_._565

5. L-Arabitol:NADP+ 1-oxidoreductase, EC 1.1.1.21
   NADP + L-Lyxitol ⇌ NADPH + H+ + L-Arabinose  (cytosol)
   Genes: 1122149_._3_._peg_._1220 or 1122149_._3_._peg_._1855 or 1122149_._3_._peg_._1892 or 1122149_._3_._peg_._304 or 1122149_._3_._peg_._391

6. L-Arabinose aldose-ketose-isomerase, EC 5.3.1.4
   L-Arabinose ⇌ L-Ribulose  (cytosol)
   Genes: 1122149_._3_._peg_._1616

7. L-xylulose 1-phosphate glycolaldehyde-lyase (glycerone-phosphate-forming), EC 4.1.2.19
   L-Xylulose 1-phosphate ⇌ Glycerone-phosphate + Glycolaldehyde  (cytosol)
   Genes: 1122149_._3_._peg_._1333 or 1122149_._3_._peg_._1952 or 1122149_._3_._peg_._328

Genes: 1122149_._3_._peg_._712, 1122149_._3_._peg_._1616, 1122149_._3_._peg_._1064, 1122149_._3_._peg_._437, 1122149_._3_._peg_._565, 1122149_._3_._peg_._1220, 1122149_._3_._peg_._1855, 1122149_._3_._peg_._1892, 1122149_._3_._peg_._304, 1122149_._3_._peg_._391, 1122149_._3_._peg_._1333, 1122149_._3_._peg_._1952, 1122149_._3_._peg_._328